NbombycisCQ1 (maureencarey/paradigm): Valine, leucine, and isoleucine metabolism
Organism: an organism or community that the file does not name
4 reactions and 1 gene.
The model file names no subsystems; reactions are grouped by the subsystem or pathway that their identifiers have in BiGG, VMH, KEGG or MetaCyc, so a group may be only a fragment of its pathway.

reaction | equation | compartment | EC | gene rule | PMID
3M2OBLOXRD: 3-Methyl-2-oxobutanoate:lipoamide oxidoreductase(decarboxylating and acceptor-2-methylpropanoylating) | 3-Methyl-2-oxobutanoate + H+ + Lipoamide → S-(2-Methylpropanoyl)-dihydrolipoamide + CO2 | cytosol | 1.2.4.4 | NBO_32g0044-t26_1-p1 | -
ACHBS: 2-aceto-2-hydroxybutanoate synthase | 2-Oxobutanoate + H+ + Pyruvate → (S)-2-Aceto-2-hydroxybutanoate + CO2 | cytosol | 2.2.1.6 | - | -
KARA2: Ketol-acid reductoisomerase (2-Acetolactate) | (S)-2-Aceto-2-hydroxybutanoate + H+ + NADPH → (R)-2,3-Dihydroxy-3-methylpentanoate + NADP+ | cytosol | 1.1.1.86 | - | -
DHAD2: Dihydroxy-acid dehydratase (2,3-dihydroxy-3-methylpentanoate) | (R)-2,3-Dihydroxy-3-methylpentanoate → (S)-3-Methyl-2-oxopentanoate + H2O | cytosol | 4.2.1.9 | - | -